One subsystem of AGORA2 Mycobacterium abscessus 5S 0304, a genome-scale metabolic model of Mycobacterium abscessus 5S 0304, version 2.01: 11 reactions and 25 genes.
Reactions are grouped by the subsystem they have in other AGORA2 strains.

- Aminoacetaldehyde + H2O + NAD+ <=> Glycine + 2 H+ + NADH in the cytoplasm. aldehyde dehydrogenase (aminoacetaldehyde, nad[c]) (EC 1.2.1.3), encoded by HJ82_RS06670 or HJ82_RS17310 or HJ82_RS16725 or HJ82_RS06380 or HJ82_RS06970 or HJ82_RS08520 or HJ82_RS00090 or HJ82_RS00685 or HJ82_RS01235 or HJ82_RS24535.
- CO2 + NADH + Succinyl-CoA => 2-Oxoglutarate + CoA + NAD+ in the cytoplasm. 2-Oxogluterate synthase (EC 1.2.4.2, 1.8.1.4, 2.3.1.61), encoded by HJ82_RS23730 or HJ82_RS23730.
- D-Glyceraldehyde + H+ + NADH <=> Glycerol + NAD+ in the cytoplasm. alcohol dehydrogenase (glycerol) (EC 1.1.1.1), encoded by HJ82_RS00635 or HJ82_RS18595 or HJ82_RS06605 or HJ82_RS12805 or HJ82_RS07410.
- glycerone + Phosphoenolpyruvate => Dihydroxyacetone phosphate + Pyruvate in the cytoplasm. Dihydroxyacetone phosphotransferase (EC 2.7.1.121), encoded by HJ82_RS03985.
- H2O + Pyruvate + Ubiquinone-8 => Acetate + CO2 + Ubiquinol-8 in the cytoplasm. pyruvate oxidase (EC 1.2.2.2), encoded by HJ82_RS04265.
- Acetate + ATP <=> Acetyl phosphate + ADP in the cytoplasm. acetate kinase (EC 2.7.2.1), encoded by HJ82_RS08080.
- Acetyl phosphate + H2O => Acetate + H+ + phosphate in the cytoplasm. acylphosphatase (2) (EC 3.6.1.7), encoded by HJ82_RS26785.
- Acetyl-CoA + phosphate <=> Acetyl phosphate + CoA in the cytoplasm. phosphotransacetylase (EC 2.3.1.8), encoded by HJ82_RS08075.
- H2O + (S)-lactaldehyde + NAD+ => 2 H+ + L-lactate + NADH in the cytoplasm. Lactaldehyde Dehydrogenase (EC 1.2.1.22), encoded by HJ82_RS11225.
- H2O + (R)-S-lactoylglutathionate(1-) => Reduced glutathione + H+ + D-lactate in the cytoplasm. Hydroxyacylglutathione Hydrolase (EC 3.1.2.6), encoded by HJ82_RS08325 or HJ82_RS16890.
- Reduced glutathione + methylglyoxal => (R)-S-lactoylglutathionate(1-) in the cytoplasm. Lactoylglutathione Lyase (EC 4.4.1.5), encoded by HJ82_RS18525.

Subsystem: Pyruvate metabolism